SRR9222398.asm1 (Gibbons-Lab/2021_microbiome_course_data): Reactions with no subsystem
Organism: an organism or community that the file does not name
33 reactions and 17 genes.

1. Aryl alcohol dehydrogenase (AALDH)
   NADH + Phenylacetaldehyde <-> NAD+ + Phenylethyl alcohol  (cytosol)

2. Phosphoadenylyl selenate reductase  thioredoxin (ADSELR)
   3'-Phosphoadenylylselenate + Reduced thioredoxin -> 2 H+ + Adenosine 3',5'-bisphosphate + Selenite + Oxidized thioredoxin  (cytosol)
   Genes: k141_136_8

3. Arginine deiminase (ARGDI_1)
   L-Arginine + H2O -> L-Citrulline + H+ + Ammonia  (cytosol)
   Genes: k141_19_6

4. CTP synthase (NH3) (CTPS1_2)
   ATP + Ammonia + UTP -> ADP + CTP + H+ + Phosphate  (cytosol)
   Genes: k141_24_54

5. Biomass reaction (Growth)
   0.000223 10-Formyltetrahydrofolate + 0.513689 L-Alanine + 0.000223 S-Adenosyl-L-methionine + 0.295792 L-Arginine + 0.241055 L-Asparagine + 0.241055 L-Aspartate + 54.1248 ATP + 0.005205 Calcium + 0.005205 Chloride + 0.000576 CoA + 0.0001 Co2+ + 0.133508 CTP + 0.000709 Copper + 0.09158 L-Cysteine + 0.026166 DATP + 0.027017 DCTP + 0.027017 DGTP + 0.026166 DTTP + 0.000223 FAD + 0.006715 Fe2+ + 0.007808 Iron (Fe3+) + 0.26316 L-Glutamine + 0.26316 L-Glutamate + 0.612638 Glycine + 0.215096 GTP + 48.6015 H2O + 0.094738 L-Histidine + 0.290529 L-Isoleucine + 0.195193 Potassium + 0.450531 L-Leucine + 0.343161 L-Lysine + 0.153686 L-Methionine + 0.008675 Magnesium + 0.000223 5,10-Methylenetetrahydrofolate + 0.000691 Manganese + 0.0001 Menaquinol 8 + 0.001831 NAD+ + 0.000447 NADP+ + 0.185265 L-Phenylalanine + 0.221055 L-Proline + 0.000223 Pyridoxal 5'-phosphate + 0.000223 Riboflavin C17H20N4O6 + 0.215792 L-Serine + 0.004338 Sulfate + 0.000223 5,6,7,8-Tetrahydrofolate + 0.000223 Thiamine diphosphate + 0.253687 L-Threonine + 0.056843 L-Tryptophan + 0.137896 L-Tyrosine + 0.1 Undecaprenyl-diphospho-N-acetylmuramoyl-(N-acetylglucosamine)-L-ala-D-glu-meso-2,6-diaminopimeloyl-D-ala-D-ala + 0.144104 UTP + 0.423162 L-Valine + 0.000341 Zinc -> 53.95 ADP + 53.95 H+ + 53.9457 Phosphate + 0.773903 Diphosphate  (cytosol)

6. FGFT
   N2-Formyl-N1-(5-phospho-D-ribosyl)glycinamide + 2 H+ + 5,6,7,8-Tetrahydrofolate -> N1-(5-Phospho-D-ribosyl)glycinamide + H2O + 5,10-Methenyltetrahydrofolate  (cytosol)
   Genes: k141_26_108

7. Glutamine synthetase (GLNS_1)
   ATP + L-Glutamate + Ammonia -> ADP + L-Glutamine + Phosphate  (cytosol)
   Genes: k141_24_64

8. Glutamyl tRNA synthetase (GLUTRS_2)
   ATP + L-Glutamate + TRNA (Glu) -> AMP + L-Glutamyl-tRNA(Glu) + Diphosphate  (cytosol)
   Genes: k141_133_27

9. Glycine oxidase (GOX)
   Glycine + H2O + O2 -> Glyoxylate + Hydrogen peroxide + H+ + Ammonia  (cytosol)
   Genes: k141_76_7

10. Glutaredoxin reductase (GRXR), EC 1.8.4.2
   Glutaredoxin (oxidized) + 2 Reduced glutathione -> Glutaredoxin (reduced) + Oxidized glutathione  (cytosol)

11. Histidinol dehydrogenase (HISTDa_1)
   L-Histidinol + NAD+ -> 2 H+ + L-Histidinal + NADH  (cytosol)
   Genes: k141_6_41

12. Histidinal dehydrogenase (HISTDb_1)
   H2O + L-Histidinal + NAD+ -> H+ + L-Histidine + NADH  (cytosol)
   Genes: k141_6_41

13. Hydroxymethylbilane synthase (HMBS_1)
   H2O + 4 Porphobilinogen -> 4 H+ + Hydroxymethylbilane + 4 Ammonia  (cytosol)

14. 2C-methyl-D-erythritol 2,4 cyclodiphosphate dehydratase (FRDX) (MECDPDH3_syn)
   2-C-methyl-D-erythritol 2,4-cyclodiphosphate + 2 Reduced ferredoxin + H+ -> 2 Oxidized ferredoxin + 1-hydroxy-2-methyl-2-(E)-butenyl 4-diphosphate + H2O  (cytosol)
   Genes: k141_40_3

15. NADH peroxidase (NADHPO), EC 1.11.1.1
   Hydrogen peroxide + H+ + NADH -> 2 H2O + NAD+  (cytosol)
   Genes: k141_139_9

16. NADH oxidase (NOX), EC 1.6.3.1, 1.6.3.3
   H+ + NADH + O2 -> Hydrogen peroxide + NAD+  (cytosol)
   Genes: k141_74_10 and k141_74_11

17. PDC
   2-(alpha-Hydroxyethyl)thiamine diphosphate <-> Acetaldehyde + Thiamine diphosphate  (cytosol)

18. Pyruvate acetaldehydetransferase (decarboxylating) (ACLSa_1)
   2 H+ + Pyruvate + Thiamine diphosphate -> 2-(alpha-Hydroxyethyl)thiamine diphosphate + CO2  (cytosol)
   Genes: k141_151_66 and k141_151_67

19. 2-aceto-2-hydroxybutanoate synthase (ACHBS2)
   2-(alpha-Hydroxyethyl)thiamine diphosphate + 2-Oxobutanoate -> (S)-2-Aceto-2-hydroxybutanoate + H+ + Thiamine diphosphate  (cytosol)
   Genes: k141_151_66 and k141_151_67

20. Acetolactate synthase (ACLSb_1)
   2-(alpha-Hydroxyethyl)thiamine diphosphate + Pyruvate -> (S)-2-Acetolactate + H+ + Thiamine diphosphate  (cytosol)
   Genes: k141_151_66 and k141_151_67

21. L-threonine deaminase (THRD_L_1)
   L-Threonine -> 2-Oxobutanoate + H+ + Ammonia  (cytosol)
   Genes: k141_151_70

22. Aromatic amino acid aminotransferase tyrosine (aratyr1)
   4-Methyl-2-oxopentanoate + L-Tyrosine <-> 3-(4-Hydroxyphenyl)pyruvate + L-Leucine  (cytosol)
   Genes: k141_88_5

23. Aromatic amino acid aminotransferase tyrosine (aratyr2)
   (S)-3-Methyl-2-oxopentanoate + L-Tyrosine <-> 3-(4-Hydroxyphenyl)pyruvate + L-Isoleucine  (cytosol)
   Genes: k141_88_5

24. Aromatic amino acid aminotransferase tyrosine (aratyr3)
   Phenylpyruvate + L-Tyrosine <-> 3-(4-Hydroxyphenyl)pyruvate + L-Phenylalanine  (cytosol)
   Genes: k141_88_5

25. Aromatic amino acid aminotransferase tyrosine (aratyr4)
   Indolepyruvate + L-Tyrosine <-> 3-(4-Hydroxyphenyl)pyruvate + L-Tryptophan  (cytosol)
   Genes: k141_88_5

26. Aromatic amino acid aminotransferase phenylalanine (araphe3)
   Indolepyruvate + L-Phenylalanine <-> Phenylpyruvate + L-Tryptophan  (cytosol)
   Genes: k141_88_5

27. Aromatic amino acid aminotransferase phenylalanine (araphe1)
   4-Methyl-2-oxopentanoate + L-Phenylalanine <-> L-Leucine + Phenylpyruvate  (cytosol)
   Genes: k141_88_5

28. Aromatic amino acid aminotransferase tryptophan (aratry1)
   4-Methyl-2-oxopentanoate + L-Tryptophan <-> Indolepyruvate + L-Leucine  (cytosol)
   Genes: k141_88_5

29. Aromatic amino acid aminotransferase tryptophan (aratry2)
   (S)-3-Methyl-2-oxopentanoate + L-Tryptophan <-> L-Isoleucine + Indolepyruvate  (cytosol)
   Genes: k141_88_5

30. Aromatic amino acid aminotransferase phenylalanine (araphe2)
   (S)-3-Methyl-2-oxopentanoate + L-Phenylalanine <-> L-Isoleucine + Phenylpyruvate  (cytosol)
   Genes: k141_88_5

31. L-phenylalanine oxidoreductase (decarboxylating) (PHEOR)
   O2 + L-Phenylalanine -> CO2 + H2O + 2 Phenylacetamide  (cytosol)

32. Amidase (AMID2_1)
   H2O + 2 Phenylacetamide -> H+ + Ammonia + Phenylacetic acid  (cytosol)
   Genes: k141_151_40

33. Anthranilate synthase (NH3) (ANSN)
   Chorismate + Ammonia -> Anthranilate + H2O + Pyruvate  (cytosol)

Genes: k141_151_66, k141_151_67, k141_136_8, k141_151_40, k141_19_6, k141_24_54, k141_26_108, k141_24_64, k141_133_27, k141_76_7, k141_6_41, k141_40_3, k141_139_9, k141_74_10, k141_74_11, k141_151_70, k141_88_5